AGORA2 Bacillus wiedmannii BAG5X2 1: Citric acid cycle
Organism: Bacillus wiedmannii BAG5X2 1
23 reactions and 24 genes.

1. aconitase (half-reaction A, Citrate hydro-lyase), EC 4.2.1.3
   Citrate <=> cis-Aconitate + Water  (cytosol)
   Genes: Bacillus_wiedmannii_BAG5X2_1__.RAST.CDS.1457 and Bacillus_wiedmannii_BAG5X2_1__.RAST.CDS.1457

2. aconitase (half-reaction B, Isocitrate hydro-lyase), EC 4.2.1.3
   cis-Aconitate + Water <=> Isocitrate  (cytosol)
   Genes: Bacillus_wiedmannii_BAG5X2_1__.RAST.CDS.1457 and Bacillus_wiedmannii_BAG5X2_1__.RAST.CDS.1457

3. Isocitrate Dehydrogenase (NADP), EC 1.1.1.42
   Isocitrate + Nicotinamide adenine dinucleotide phosphate => 2-Oxoglutarate + Carbon dioxide + Nicotinamide adenine dinucleotide phosphate - reduced  (cytosol)
   Genes: 1053191.3.308_7.peg or 1053191.3.5961_7.peg

4. 2-oxoglutarate synthase (rev), EC 1.2.7.3
   Carbon dioxide + Reduced ferredoxin + Succinyl-CoA <=> 2-Oxoglutarate + Coenzyme A + Oxidized ferredoxin + proton  (cytosol)
   Genes: 1053191.3.1192_14.peg or 1053191.3.1193_15.peg

5. 2-oxoglutarate dehydrogenase, EC 1.2.4.2
   2-Oxoglutarate + proton + Thiamine diphosphate => 3-Carboxy-1-hydroxypropyl-ThPP + Carbon dioxide  (cytosol)
   Genes: 1053191.3.3926_11.peg or 1053191.3.3927_12.peg

6. 3-Carboxy-1-hydroxypropyl-ThPP:lipoamide, EC 1.2.4.2
   3-Carboxy-1-hydroxypropyl-ThPP + lipoamide <=> S-Succinyldihydrolipoamide + Thiamine diphosphate  (cytosol)
   Genes: 1053191.3.3926_11.peg or 1053191.3.3927_12.peg

7. Isocitrate lyase, EC 4.1.3.1
   Isocitrate => glyoxylate + Succinate  (cytosol)
   Genes: 1053191.3.4053_41.peg

8. succinate dehydrogenase
   Flavin adenine dinucleotide oxidized + Succinate => Flavin adenine dinucleotide reduced + Fumarate  (cytosol)
   Genes: Bacillus_wiedmannii_BAG5X2_1__.RAST.CDS.399 and Bacillus_wiedmannii_BAG5X2_1__.RAST.CDS.400 and Bacillus_wiedmannii_BAG5X2_1__.RAST.CDS.398

9. fumarate reductase, EC 1.3.99.1
   Fumarate + Ubiquinol-8 => Ubiquinone-8 + Succinate  (cytosol)

10. succinate dehydrogenase (irreversible), EC 1.3.5.2
   Ubiquinone-8 + Succinate => Fumarate + Ubiquinol-8  (cytosol)
   Genes: 1053191.3.387_32.peg or 1053191.3.388_27.peg or 1053191.3.389_28.peg

11. Fumarase, EC 4.2.1.2
   Fumarate + Water <=> L-malate  (cytosol)
   Genes: 1053191.3.3480_36.peg or 1053191.3.4702_34.peg

12. (S)-Malate:FAD oxidoreductase, irreversible
   Flavin adenine dinucleotide oxidized + L-malate => Flavin adenine dinucleotide reduced + Oxaloacetate  (cytosol)
   Genes: Bacillus_wiedmannii_BAG5X2_1__.RAST.CDS.2179

13. Malate Dehydrogenase, EC 1.1.1.299, 1.1.1.37
   L-malate + Nicotinamide adenine dinucleotide <=> proton + Nicotinamide adenine dinucleotide - reduced + Oxaloacetate  (cytosol)
   Genes: 1053191.3.309_38.peg

14. Oxaloacetate synthase, reversible, EC 2.3.3.1, 2.3.3.3, 4.1.3.7
   Citrate + Coenzyme A + proton <=> Acetyl-CoA + Water + Oxaloacetate  (cytosol)
   Genes: 1053191.3.307.peg

15. phosphoenolpyruvate carboxykinase, EC 4.1.1.49
   ATP + Oxaloacetate => ADP + Carbon dioxide + Phosphoenolpyruvate  (cytosol)
   Genes: Bacillus_wiedmannii_BAG5X2_1__.RAST.CDS.120

16. Malate dehydrogenase (ubiquinone 8 as acceptor), EC 1.1.5.4
   L-malate + Ubiquinone-8 => Oxaloacetate + Ubiquinol-8  (cytosol)
   Genes: 1053191.3.2144_40.peg

17. Malate dehydrogenase (menaquinone 8 as acceptor), EC 1.1.5.4
   L-malate + Menaquinone 8 => Menaquinol 8 + Oxaloacetate  (cytosol)
   Genes: 1053191.3.2144_40.peg

18. malic enzyme (NAD), EC 1.1.1.38
   L-malate + Nicotinamide adenine dinucleotide => Carbon dioxide + Nicotinamide adenine dinucleotide - reduced + Pyruvate  (cytosol)
   Genes: Bacillus_wiedmannii_BAG5X2_1__.RAST.CDS.3517

19. succinate dehydrogenase (irreversible) (menaquinone8)
   Menaquinone 8 + Succinate => Fumarate + Menaquinol 8  (cytosol)
   Genes: 1053191.3.387_32.peg or 1053191.3.388_27.peg or 1053191.3.389_28.peg

20. succinyl-CoA synthetase (ADP-forming), EC 6.2.1.5
   ATP + Coenzyme A + Succinate <=> ADP + hydrogenphosphate + Succinyl-CoA  (cytosol)
   Genes: 1053191.3.1129_21.peg or 1053191.3.1130_20.peg

21. succinyl-CoA:enzyme N6-(dihydrolipoyl)lysine S-succinyltransferase, irreversible
   dihydrolipoamide + Succinyl-CoA => S-Succinyldihydrolipoamide + Coenzyme A  (cytosol)
   Genes: 1053191.3.3926_11.peg or 1053191.3.3927_12.peg

22. Citrate Lyase, EC 4.1.3.6
   Citrate => Acetate + Oxaloacetate  (cytosol)

23. succinate dehyrdogenase, EC 1.3.99.1
   Flavin adenine dinucleotide reduced + Ubiquinone-8 <=> Flavin adenine dinucleotide oxidized + Ubiquinol-8  (cytosol)
   Genes: (Bacillus_wiedmannii_BAG5X2_1__.RAST.CDS.399 and Bacillus_wiedmannii_BAG5X2_1__.RAST.CDS.400) or Bacillus_wiedmannii_BAG5X2_1__.RAST.CDS.398